One subsystem of 2702.157 (emmamglass/Gardnerella_Pangenome), a genome-scale metabolic model of Gardnerella vaginalis: 4 reactions and 4 genes.
The model file names no subsystems; reactions are grouped by the subsystem or pathway that their identifiers have in BiGG, VMH, KEGG or MetaCyc, so a group may be only a fragment of its pathway.
Gene identifiers with a prefix, such as gva:HMPREF0424_0623, appear to be sequence matches in KEGG and can belong to other species.

1. ATP:propanoate phosphotransferase, EC 2.7.2.1, 2.7.2.15
   Propionate + ATP ⇌ ADP + Propionyl phosphate  (cytosol)
   Genes: gva:HMPREF0424_0623

2. PTAALT-RXN, EC 2.3.1.-, 2.3.1.222, 2.3.1.8
   Phosphate + Propionyl-CoA ⇌ Propionyl phosphate + CoA  (cytosol)
   Genes: gva:HMPREF0424_0624

3. 2-Hydroxybutyrate:NAD+ oxidoreductase, EC 1.1.1.27
   2-Hydroxybutyrate + NAD ⇌ NADH + H+ + 2-Oxobutyrate  (cytosol)
   Genes: gva:HMPREF0424_0663

4. 2-Oxobutanoate formate lyase, EC 2.3.1.-, 2.3.1.54
   CoA + 2-Oxobutyrate ⇌ Formate + Propionyl-CoA  (cytosol)
   Genes: gva:HMPREF0424_0886

Genes: gva:HMPREF0424_0624, gva:HMPREF0424_0623, gva:HMPREF0424_0663, gva:HMPREF0424_0886

Subsystem: Propanoate metabolism